Methionine Metabolism in an organism or community that the file does not name
Subsystem of workspaceFinalTests12thSep (franciscozorrilla/Chalmers-iGEM2018), a genome-scale metabolic model of an organism or community that the file does not name. It holds 7 reactions.

reaction | equation | compartment | EC | gene rule | PMID
homoserine O-succinyltransferase | L-Homoserine + Succinyl-CoA → CoA + O-Succinyl-L-homoserine | system | 2.3.1.46 | - | -
O-succinylhomoserine lyase (L-cysteine) | L-Cysteine + O-Succinyl-L-homoserine → L-Cystathionine + Succinate | system | 2.5.1.48 | - | -
cystathionine b-lyase | L-Cystathionine + H2O → L-Homocysteine + Ammonium + Pyruvate | system | 4.4.1.8 | - | -
methionine synthase | 5-Methyltetrahydrofolate + L-Homocysteine → L-Methionine + 5,6,7,8-Tetrahydrofolate | system | 2.1.1.13 | - | -
methionine adenosyltransferase | ATP + H2O + L-Methionine → S-Adenosyl-L-methionine + Phosphate + Diphosphate | system | 2.5.1.6 | - | -
L-methionine-S-oxide reductase | L-Methionine Sulfoxide + Reduced thioredoxin → H2O + L-Methionine + Oxidized thioredoxin | system | 1.8.4.13, 1.8.4.14 | - | -
L-methionine-R-sulfoxide reductase | L-methionine-R-sulfoxide + Reduced thioredoxin → H2O + L-Methionine + Oxidized thioredoxin | system | 1.8.4.14 | - | -